Cardiolipin Biosynthesis CL(22:6(4Z,7Z,10Z,13Z,16Z,19Z)/22:5(4Z,7Z,10Z,13Z,16Z)/22:5(7Z,10Z,13Z,16Z,19Z)/18:1(9Z)) (SMP0254600)

Organism: Homo sapiens
Category: Metabolite Pathway / Metabolic

Summary:
Cardiolipin (CL) is an important component of the inner mitochondrial membrane where it constitutes about 20% of the total lipid composition. It is essential for the optimal function of numerous enzymes that are involved in mitochondrial energy metabolism (Wikipedia). Cardiolipin biosynthesis occurs mainly in the mitochondria, but there also exists an alternative synthesis route for CDP-diacylglycerol that takes place in the endoplasmic reticulum. This second route may supplement this pathway. All membrane-localized enzymes are coloured dark green in the image. First, dihydroxyacetone phosphate (or glycerone phosphate) from glycolysis is used by the cytosolic enzyme glycerol-3-phosphate dehydrogenase [NAD(+)] to synthesize sn-glycerol 3-phosphate. Second, the mitochondrial outer membrane enzyme glycerol-3-phosphate acyltransferase esterifies an acyl-group to the sn-1 position of sn-glycerol 3-phosphate to form 1-acyl-sn-glycerol 3-phosphate (lysophosphatidic acid or LPA). Third, the enzyme 1-acyl-sn-glycerol-3-phosphate acyltransferase converts LPA into phosphatidic acid (PA or 1,2-diacyl-sn-glycerol 3-phosphate) by esterifying an acyl-group to the sn-2 position of the glycerol backbone. PA is then transferred to the inner mitochondrial membrane to continue cardiolipin synthesis. Fourth, magnesium-dependent phosphatidate cytidylyltransferase catalyzes the conversion of PA into CDP-diacylglycerol. Fifth, CDP-diacylglycerol--glycerol-3-phosphate 3-phosphatidyltransferase synthesizes phosphatidylglycerophosphate (PGP). Sixth, phosphatidylglycerophosphatase and protein-tyrosine phosphatase dephosphorylates PGP to form phosphatidylglycerol (PG). Last, cardiolipin synthase catalyzes the synthesis of cardiolipin by transferring a phosphatidyl group from a second CDP-diacylglycerol to PG. It requires a divalent metal cation cofactor.

Proteins:
Glycerol-3-phosphate dehydrogenase [NAD(+)], cytoplasmic (GPD1, P21695); 1-Acyl-sn-glycerol-3-phosphate acyltransferase epsilon (AGPAT5, Q9NUQ2); Phosphatidate cytidylyltransferase 2 (CDS2, O95674); CDP-diacylglycerol--glycerol-3-phosphate 3-phosphatidyltransferase, mitochondrial (PGS1, Q32NB8); Phosphatidylglycerophosphatase and protein-tyrosine phosphatase 1 (PTPMT1, Q8WUK0); Cardiolipin synthase (CRLS1, Q9UJA2); Glycerol-3-phosphate acyltransferase

Genes in the diagram:
GPAM

Metabolites:
CDP-DG(22:5(7Z,10Z,13Z,16Z,19Z)/18:1(9Z)); CDP-DG(22:6(4Z,7Z,10Z,13Z,16Z,19Z)/22:5(4Z,7Z,10Z,13Z,16Z)); Coenzyme A; Cytidine monophosphate; Cytidine triphosphate; Dihydroxyacetone phosphate; Docosahexaenoyl-CoA; Glycerol 3-phosphate; Hydrogen Ion; LysoPA(22:6(4Z,7Z,10Z,13Z,16Z,19Z)/0:0); NAD; NADH; Osbondoyl-CoA; PA(22:6(4Z,7Z,10Z,13Z,16Z,19Z)/22:5(4Z,7Z,10Z,13Z,16Z)); PG(16:0/16:0); PGP(22:6(4Z,7Z,10Z,13Z,16Z,19Z)/22:5(4Z,7Z,10Z,13Z,16Z)); Phosphate; Pyrophosphate; Water

Reactions among these elements:
1. Dihydroxyacetone phosphate + NADH => Glycerol 3-phosphate + NAD; catalysed by Glycerol-3-phosphate dehydrogenase [NAD(+)], cytoplasmic (GPD1)
2. Docosahexaenoyl-CoA + Glycerol 3-phosphate => Coenzyme A + LysoPA(22:6(4Z,7Z,10Z,13Z,16Z,19Z)/0:0); catalysed by Glycerol-3-phosphate acyltransferase (GPAM)
3. LysoPA(22:6(4Z,7Z,10Z,13Z,16Z,19Z)/0:0) + Osbondoyl-CoA => PA(22:6(4Z,7Z,10Z,13Z,16Z,19Z)/22:5(4Z,7Z,10Z,13Z,16Z)) + Coenzyme A; catalysed by 1-Acyl-sn-glycerol-3-phosphate acyltransferase epsilon (AGPAT5)
4. Cytidine triphosphate + PA(22:6(4Z,7Z,10Z,13Z,16Z,19Z)/22:5(4Z,7Z,10Z,13Z,16Z)) => Pyrophosphate + CDP-DG(22:6(4Z,7Z,10Z,13Z,16Z,19Z)/22:5(4Z,7Z,10Z,13Z,16Z)); catalysed by Phosphatidate cytidylyltransferase 2 (CDS2)
5. CDP-DG(22:6(4Z,7Z,10Z,13Z,16Z,19Z)/22:5(4Z,7Z,10Z,13Z,16Z)) + Glycerol 3-phosphate => PGP(22:6(4Z,7Z,10Z,13Z,16Z,19Z)/22:5(4Z,7Z,10Z,13Z,16Z)) + Cytidine monophosphate; catalysed by CDP-diacylglycerol--glycerol-3-phosphate 3-phosphatidyltransferase, mitochondrial (PGS1)

References:
PMID 16678169, PMID 21173190, PMID 22409430, PMID 18238778, PMID 16460752, PMID 24549054, PMID 7772607, PMID 14702039, PMID 17974005